Triacylglycerol Degradation TG(18:1(9Z)/18:0/18:0) (SMP0012769, PW013632)

Organism: Arabidopsis thaliana
Category: Metabolite Pathway / Metabolic

Description
In higher plants, the primary seed storage reserve is triacylglycerol rather than carbohydrates. Thus, triacylglycerol degradation is an important pathway from which plants obtain energy for growth. First, triacylglycerol lipase, an enzyme localized to the oil body (storage vacuole) membrane, catalyzes the conversion of a triglyceride into a 1,2-diglyceride. Second, the predicted enzyme diglyceride lipase (coloured orange in the image) is theorized to catalyze the conversion of a 1,2-diglyceride iinto a 2-acylglycerol. Third, a 2-acylglycerol is spontaneously converted into a 1-monoglyceride. Fourth, acylhydrolase catalyzes the conversion of a 1-monoglyceride into glycerol. Fifth, glycerol kinase catalyzes the conversion of glycerol into glycerol 3-phosphate. Sixth, glycerol-3-phosphate dehydrogenase (coloured dark green in the image), localized to the mitochondrial inner membrane, catalyzes the conversion of glycerol 3-phosphate into glycerone phosphate.

Steps
1. Water + TG(18:1(9Z)/18:0/18:0) => DG(18:1(9Z)/18:0/0:0) + Stearic acid + Hydrogen Ion; catalysed by triacylglycerol lipase (SDP1); EC 3.1.1.3
2. DG(18:1(9Z)/18:0/0:0) + Water => Oleic acid + Hydrogen Ion + MG(0:0/18:0/0:0); catalysed by diglyceride lipase (?); EC 3.1.1.34/3.1.1.79
3. MG(0:0/18:0/0:0) => MG(18:0/0:0/0:0); spontaneous
4. Water + MG(18:0/0:0/0:0) => Glycerol + Stearic acid + Hydrogen Ion; catalysed by acylhydrolase (DSEL); EC 3.1.1.23
5. Glycerol + Adenosine triphosphate <=> Adenosine diphosphate + Hydrogen Ion + Glycerol 3-phosphate; catalysed by glycerol kinase (NHO1); EC 2.7.1.30
6. Transport: Glycerol 3-phosphate [Cytosol] => Glycerol 3-phosphate [Mitochondrial Inner Membrane]; transporter: glycerol 3-phosphate transporter (?)
7. Glycerol 3-phosphate + an electron-transfer quinone => Glycerone phosphate + electron-transfer quinol; catalysed by glycerol-3-phosphate dehydrogenase (SDP6); EC 1.1.5.3

Linked pathways
diacylglycerol and triacylglycerol biosynthesis via TG(18:1(9Z)/18:0/18:0)

Proteins
glycerol kinase (NHO1, Q9M8L4); acylhydrolase (DSEL, O49523); glycerol 3-phosphate transporter (?, Z0Z000); glycerol-3-phosphate dehydrogenase (SDP6, Q9SS48); diglyceride lipase (?, Z0Z000); triacylglycerol lipase (SDP1, Q9LZA6)

Metabolites
Adenosine diphosphate; Adenosine triphosphate; DG(18:1(9Z)/18:0/0:0); Glycerol; Glycerol 3-phosphate; Glycerone phosphate; Hydrogen Ion; MG(0:0/18:0/0:0); MG(18:0/0:0/0:0); Oleic acid; Stearic acid; TG(18:1(9Z)/18:0/18:0); Water; an electron-transfer quinone; electron-transfer quinol

References
PMID 22303259, PMID 21477884, PMID 14756771, PMID 12586344, PMID 11130712, PMID 27862469, PMID 11130713